One subsystem of AGORA2 Enterococcus faecium Aus0004, a genome-scale metabolic model of Enterococcus faecium Aus0004, version 2.01: 7 reactions and 9 genes.

1. D-Glutamate hydro-lyase (cyclizing)
   D-Glutamate <=> 5-Oxo-D-proline + H2O  (cytosol)
   Genes: pheA [WP_002289137.1] or EFAU004_RS07900

2. glutamate racemase, EC 5.1.1.3
   D-Glutamate <=> L-glutamate  (cytosol)
   Genes: 1155766.14.1066.peg

3. L-Alanine Transaminase, EC 2.6.1.2
   2-Oxoglutarate + L-alanine <=> L-glutamate + Pyruvate  (cytosol)
   Genes: 1155766.14.1181.peg

4. ATP:L-glutamate 1-phosphotransferase
   ATP + L-glutamate + H+ <=> ADP + L-Glutamyl 1-phosphate  (cytosol)
   Genes: E6A31_RS09165 [WP_002295135.1] or EFAU004_RS10395

5. Glutamine Synthetase, EC 6.3.1.2
   ATP + L-glutamate + Ammonium => ADP + L-glutamine + H+ + phosphate  (cytosol)
   Genes: 1155766.14.718_18.peg

6. glutaminase, EC 1.4.1.13, 1.4.7.1, 3.5.1.2, 3.5.1.38, 4.3.3.6, 6.3.4.2, 6.3.5.2, 6.3.5.4, 6.3.5.5
   L-glutamine + H2O => L-glutamate + Ammonium  (cytosol)
   Genes: 1155766.14.884.peg

7. glutamate dehydrogenase (NADP), EC 1.4.1.4
   L-glutamate + H2O + NADP+ <=> 2-Oxoglutarate + H+ + NADPH + Ammonium  (cytosol)
   Genes: 1155766.14.1844_8.peg

Subsystem: Glutamate metabolism